One subsystem of Path2Models BMID000000142721, a genome-scale metabolic model of Burkholderia pseudomallei 1026b: 1 reaction and 2 genes.
The model assigns no subsystems; reactions are grouped by the KEGG pathway of their KEGG reaction, so a group may be only a fragment of its pathway. Arrows are two-way because the pipeline did not curate directions.

reaction | equation | compartment | EC | gene rule | PMID
dTDPglucose 4,6-hydro-lyase | H2O + dTDP-4-dehydro-6-deoxy-alpha-D-glucose <-> dTDP-alpha-D-glucose | intracellular | 4.2.1.46 | BP1026B_I0633 or BP1026B_II2418 | -

Subsystem: Biosynthesis of vancomycin group antibiotics